Cardiolipin Biosynthesis CL(16:1(9Z)/16:1(11Z)/18:1(11Z)/22:0) (SMP0011967, PW012825)

Organism: Saccharomyces cerevisiae
Category: Metabolite Pathway / Metabolic

Description
The biosynthesis of cardiolipin (CL) begins in the endoplasmic reticulum. Glycerone phosphate interacts with an NADPH resulting in the release of NADP and glycerol 3-phosphate. Glycerol 3-phosphate reacts with glycerol-3-phosphate O-acyltransferase resulting in the release of 1-acyl-sn-glycerol 3-phosphate (lysophosphatidic acid or LysoPA). The resulting compound reacts with an acyl-CoA via lysophosphatidate acyltransferase, resulting in the release of a phosphatidic acid (PA or 1,2-diacyl-sn-glycerol 3-phosphate). Phosphatidic acid is transported to the mitochondrial outer membrane. Once in, it gets transported into the mitochondrial inner membrane. The phosphatidic acid reacts with cytidine triphosphate through a phosphatidate cytidyltransferase resulting in the release of a CDP-diacylglycerol (CDP-DG). The resulting compound reacts with a glycerol 3-phosphate through a CDP-diacylglycerol-glycerol-3-phosphate 3-phosphatidyltransferase resulting in the release of cytidine monophosphate and phosphatidylglycerophosphate (PGP). PGP reacts with phosphatidylglycerophosphatase GEP4 resulting in the release of phosphatidylglycerol (PG). PG reacts with a CDP-DG through a cardiolipin synthase resulting in the release of CL and cytidine monophosphate. Cardiolipin remodelling begins with the removal of an acyl chain to form 1-monolysocardiolipin (1-MLCL) via the lipase Cld1p. This is followed by the enzyme Taz1p transferring an acyl chain from a phospholipid (e.g. phosphatidylcholine) to reform cardiolipin.

Reactions
1. Hydrogen Ion + Glycerone phosphate + NADPH => NADP + Glycerol 3-phosphate
2. (2E)-Hexadecenoyl-CoA + Glycerol 3-phosphate => Coenzyme A + 1-palmitoylglycerol 3-phosphate; enzyme: Glycerol-3-phosphate O-acyltransferase (GPT2, SCT1)
3. Palmityl-CoA + 1-palmitoylglycerol 3-phosphate => Coenzyme A + PA(16:1(9Z)/16:1(11Z)); enzyme: oleoyl-CoA: lysophosphatidate acyltransferase (LOA1, ALE1, TGL4, SLC1, TGL5)
4. Transport: PA(16:1(9Z)/16:1(11Z)) [Endoplasmic Reticulum] => PA(16:1(9Z)/16:1(11Z)) [Mitochondrial Outer Membrane]; transporter: ERMES COMPLEX (MMM1, MDM12, MDM10, MDM34)
5. Transport: PA(16:1(9Z)/16:1(11Z)) [Mitochondrial Outer Membrane] => PA(16:1(9Z)/16:1(11Z)) [Inner Membrane]; transporter: Ups1/Mdm35p heterodimer (UPS1, MDM35)
6. Cytidine triphosphate + Hydrogen Ion + PA(16:1(9Z)/16:1(11Z)) => CDP-DG(16:1(9Z)/16:1(11Z)) + Pyrophosphate; enzyme: Phosphatidate cytidylyltransferase (CDS1, TAM41); EC 2.7.7.41
7. CDP-DG(16:1(9Z)/16:1(11Z)) + Glycerol 3-phosphate => Cytidine monophosphate + Hydrogen Ion + PGP(16:1(9Z)/16:1(11Z)); enzyme: CDP-diacylglycerol--glycerol-3-phosphate 3-phosphatidyltransferase (PGS1); EC 2.7.8.5
8. Water + PGP(16:1(9Z)/16:1(11Z)) => Phosphate + PG(16:1(9Z)/16:1(11Z)); enzyme: Phosphatidylglycerophosphatase GEP4, mitochondrial (GEP4); EC 3.1.3.27
9. CDP-DG(18:1(11Z)/22:0) + PG(16:1(9Z)/16:1(11Z)) => Cytidine monophosphate + CL(16:1(9Z)/16:1(11Z)/18:1(11Z)/22:0) + Hydrogen Ion; enzyme: Cardiolipin synthase (CMP-forming) (CRD1); EC 2.7.8.41
10. CL(16:1(9Z)/16:1(11Z)/18:1(11Z)/22:0) => CL(16:1(9Z)/16:1(11Z)/18:1(11Z)/22:0) (the change is not specified)
11. CL(16:1(9Z)/16:1(11Z)/18:1(11Z)/22:0) => 1-MLCL(0:0/16:0/16:0/16:0); enzyme: lipase Cldp1 (CENPK1137D_3078)
12. 1-MLCL(0:0/16:0/16:0/16:0) => 2-MLCL(16:0/16:0/16:0/0:0)
13. 2-MLCL(16:0/16:0/16:0/0:0) => 2-MLCL(16:0/16:0/16:0/0:0) (the change is not specified)
14. 2-MLCL(16:0/16:0/16:0/0:0) => CL(16:1(9Z)/16:1(11Z)/18:1(11Z)/22:0); enzyme: transacylase Taz1p (CENPK1137D_1833)

Proteins
Glycerol-3-phosphate O-acyltransferase 2 (GPT2, P36148); Glycerol-3-phosphate O-acyltransferase 1 (SCT1, P32784); acyl-CoA:lyso-phospholipid acyltransferase (ALE1, Q08548); Probable 1-acyl-sn-glycerol-3-phosphate acyltransferase (SLC1, P33333); Lipase 4 (TGL4, P36165); Lysophosphatidic acid:oleoyl-CoA acyltransferase 1 (LOA1, Q06508); Lipase 5 (TGL5, Q12043); CDP-diacylglycerol--glycerol-3-phosphate 3-phosphatidyltransferase (PGS1, P25578); Phosphatidate cytidylyltransferase, mitochondrial (TAM41, P53230); Phosphatidylglycerophosphatase GEP4, mitochondrial (GEP4, P38812); Protein UPS1, mitochondrial (UPS1, Q05776); Mitochondrial distribution and morphology protein 34 (MDM34, P53083); Phosphatidate cytidylyltransferase (CDS1, P38221); Mitochondrial distribution and morphology protein 35 (MDM35, O60200); Maintenance of mitochondrial morphology protein 1 (MMM1, P41800); Mitochondrial distribution and morphology protein 10 (MDM10, P18409); Mitochondrial distribution and morphology protein 12 (MDM12, Q92328); Cardiolipin synthase (CMP-forming) (CRD1, Q07560); lipase Cldp1 (CENPK1137D_3078, N1P9W4); transacylase Taz1p (CENPK1137D_1833, N1NWI7)

Metabolites
(2E)-Hexadecenoyl-CoA; 1-MLCL(0:0/16:0/16:0/16:0); 1-palmitoylglycerol 3-phosphate; 2-MLCL(16:0/16:0/16:0/0:0); CDP-DG(16:1(9Z)/16:1(11Z)); CDP-DG(18:1(11Z)/22:0); CL(16:1(9Z)/16:1(11Z)/18:1(11Z)/22:0); Coenzyme A; Cytidine monophosphate; Cytidine triphosphate; Glycerol 3-phosphate; Glycerone phosphate; Hydrogen Ion; NADP; NADPH; PA(16:1(9Z)/16:1(11Z)); PG(16:1(9Z)/16:1(11Z)); PGP(16:1(9Z)/16:1(11Z)); Palmityl-CoA; Phosphate; Pyrophosphate; Water

References
PMID 24184646, PMID 8196651, PMID 7961476, PMID 15210723, PMID 7476212, PMID 8789261, PMID 9169874, PMID 11544256, PMID 8196765, PMID 24374639, PMID 7608137, PMID 1332308, PMID 8972579